iEcan (maureencarey/paradigm): genome-scale metabolic model of an organism or community that the file does not name
File final_EcanceriGB1.xml in the GitHub repository maureencarey/paradigm.

The model has 895 reactions, 893 metabolites and 52 genes. Metabolites by compartment: cytoplasm 702, extracellular 150, mitochondrion 41.
The model file names no subsystems; reactions are grouped by the subsystem or pathway that their identifiers have in BiGG, VMH, KEGG or MetaCyc, so a group may be only a fragment of its pathway.

Subsystems (reactions, genes):
- Exchange and demand reactions: 150, 0
- Glycerolipid metabolism: 98, 0
- Transport, extracellular: 59, 8
- Transport, Inner Membrane: 48, 0
- Glycerophospholipid metabolism: 44, 3
- Nucleotide Salvage Pathway: 37, 4
- Transport: 35, 0
- Cofactor and Prosthetic Group Biosynthesis: 32, 6
- Cell Envelope Biosynthesis: 25, 0
- tRNA charging: 21, 1
- Galactolipids metabolism: 18, 0
- Alternate Carbon Metabolism: 16, 3
- Reactions with no subsystem: 16, 0
- Pyrimidine metabolism: 14, 0
- Oxidative Phosphorylation: 12, 0
- Transport, Mitochondrial: 11, 0
- Arginine and proline metabolism: 10, 0
- Glycolysis / Gluconeogenesis: 9, 3
- N-Glycan biosynthesis: 9, 0
- Fatty acid activation: 8, 0
- Membrane Lipid Metabolism: 8, 0
- Phospholipid Biosynthesis: 7, 0
- Fatty acid biosynthesis: 6, 0
- Cysteine Metabolism: 6, 1
- Pentose phosphate pathway: 6, 1
- Glycine and Serine Metabolism: 6, 0
- Purine metabolism: 6, 4
- Inorganic Ion Transport and Metabolism: 6, 1
- Peptide metabolism: 6, 0
- Nucleotides: 5, 1
- Porphyrin and chlorophyll metabolism: 5, 1
- Lipopolysaccharide Biosynthesis / Recycling: 5, 0
- Transport, mitochondria: 5, 0
- Glutamate metabolism: 4, 0
- Lipid & Cell Wall Metabolism: 4, 0
- Methionine Metabolism: 4, 0
- Nucleotide Metabolism: 4, 0
- Fatty Acid Metabolism: 4, 0
- Citric Acid Cycle: 4, 0
- Glycosphingolipid metabolism: 4, 0
- Folate Metabolism: 3, 0
- Glutathione metabolism: 3, 0
- Cholesterol metabolism: 3, 0
- Sterol Metabolism: 3, 0
- One carbon pool by folate: 3, 0
- Folate biosynthesis: 3, 0
- Selenoamino acid metabolism: 3, 1
- Threonine and Lysine Metabolism: 3, 1
- Glycoprotein Metabolism: 3, 0
- Retinol metabolism: 3, 0
- Murein Recycling: 3, 0
- Biomass and maintenance functions: 2, 8
- ATP-driven transport: 2, 0
- Nitrogen metabolism: 2, 0
- Lipids: 2, 0
- Purine and Pyrimidine Biosynthesis: 2, 0
- Membrane Metabolism: 2, 0
- Fructose and mannose metabolism: 2, 1
- Starch and sucrose metabolism: 2, 2
- Anaplerotic Reactions: 2, 0
- Central Metabolism: 2, 0
- Inositol phosphate metabolism: 2, 5
- NAD Metabolism: 2, 1
- Valine, leucine and isoleucine degradation: 2, 0
- Glycine, serine and threonine metabolism: 2, 0
- Nicotinate and nicotinamide metabolism: 2, 0
- Wood Ljungadhl Pathway: 2, 0
- Glyoxylate Metabolism: 2, 0
- Glyoxylate and dicarboxylate metabolism: 2, 0
- Vitamin B6 metabolism: 2, 0
- Glycerolipid Synthesis: 1, 0
- ROS Detoxification: 1, 0
- Cofactor and Prosthetic Group Metabolism: 1, 0
- Amino sugar and nucleotide sugar metabolism: 1, 0
- Phosphate and sulfur: 1, 0
- Alanine and Aspartate Metabolism: 1, 0
- Methylglyoxal Metabolism: 1, 0
- Aminosugars metabolism: 1, 0
- Polyprenyl Metabolism: 1, 0
- Quinone Biosynthesis: 1, 0
- Nitrite metabolism: 1, 0
- Fatty Acid Degradation: 1, 0
- Thiamin Biosynthesis: 1, 0
- Alternate Carbon, Butanediol Metabolism: 1, 0
- Vitamins and Cofactor Biosynthesis: 1, 7
- Tyrosine, Tryptophan, and Phenylalanine Metabolism: 1, 1
- Pentose and glucuronate interconversions: 1, 1
- Redox Metabolism: 1, 0
- Amino acids and related molecules: 1, 0
- Pyruvate metabolism;Glyoxylate metabolism: 1, 0
- Phosphoglycerolipid metabolism: 1, 0
- Fatty acid synthesis: 1, 0
- Channel-type facilitator: 1, 0
- Energy Metabolism: 1, 0
- ORN transport: 1, 0
- Starch metabolism: 1, 0
- Lysine metabolism: 1, 1
- Phenylalanine, tyrosine and tryptophan biosynthesis: 1, 1
- Intracellular demand: 1, 0
- Nucleotides and nucleic acids: 1, 0
- UREA CYCLE: 1, 0
- TCA cycle: 1, 0
- Amino Acid Metabolism: 1, 0
- Cell wall biosynthesis: 1, 0
- Heme Biosynthesis: 1, 0
- Glycine, serine and threonine metabolism;Lysine biosynthesis: 1, 0
- Urea cycle/amino group metabolism: 1, 0
- Transport, nucleus: 1, 0
- Alternate Carbon and Nitrogen source, Dipeptide Metabolism: 1, 0
- Sulfur metabolism: 1, 0
- Calvin cycle/Pentose phosphate pathway: 1, 0
- nucleoside and nucleotide degradation (archaea): 1, 0
- Purine catabolism: 1, 0
- Pyridoxine Metabolism: 1, 0
- Butanoate metabolism: 1, 0
- Heme synthesis: 1, 0
- Pyruvate metabolism: 1, 0

Biomass reaction generic_biomass: 0.1364 L-Alanine + 0.1349 L-Arginine + 0.6245 L-Asparagine + 0.2994 L-Aspartate + 60.01 ATP + 0.0674 L-Cysteine + 0.1353 L-Glutamine + 0.3505 L-Glutamate + 0.1827 Glycine + 0.1063 L-Histidine + 0.3566 L-Isoleucine + 0.3405 L-Leucine + 0.5124 L-Lysine + 0.1019 L-Methionine + 0.1823 L-Phenylalanine + 0.1085 L-Proline + 0.3055 L-Serine + 0.2045 L-Threonine + 0.02095 L-Tryptophan + 0.1379 L-Tyrosine + 0.203 L-Valine => 59.81 ADP + biomass + 59.81 H+ + 59.806 Phosphate

Biomass reaction protein aggregate reaction for biomass: 0.1364 L-Alanyl-tRNA(Ala) + 0.1349 L-Arginyl-tRNA(Arg) + 0.6245 L-Asparaginyl-tRNA(Asn) + 0.2994 L-Aspartyl-tRNA(Asp) + 0.0674 L-Cysteinyl-tRNA(Cys) + 0.1 N Formylmethionyl tRNA + 0.1353 L-Glutaminyl-tRNA(Gln) + 0.3505 L-Glutamyl-tRNA(Glu) + 0.1827 Glycyl-tRNA(Gly) + 0.1063 L-Histidyl-tRNA(His) + 0.3566 L-Isoleucyl-tRNA(Ile) + 0.3405 L-Leucyl-tRNA(Leu) + 0.5124 L-Lysine-tRNA (Lys) + 0.1019 L-Methionyl-tRNA (Met) + 0.1823 L-Phenylalanyl-tRNA(Phe) + 0.1085 L-Prolyl-tRNA(Pro) + 0.3055 L-Seryl-tRNA(Ser) + 0.2045 L-Threonyl-tRNA(Thr) + 0.02095 L-Tryptophanyl-tRNA(Trp) + 0.1379 L-Tyrosyl-tRNA(Tyr) + 0.203 L-Valyl-tRNA(Val) => protein